maripaludis_filled_KBase_model (PriceLab/probannopy): genome-scale metabolic model of an organism or community that the file does not name
File maripaludis.xml in the GitHub repository PriceLab/probannopy.

The model has 773 reactions, 917 metabolites and 340 genes. Metabolites by compartment: cytosol_0 853, extracellular_0 64.
The model file names no subsystems; reactions are grouped by the subsystem or pathway that their identifiers have in BiGG, VMH, KEGG or MetaCyc, so a group may be only a fragment of its pathway.

Subsystems (reactions, genes):
- Reactions with no subsystem: 212, 89
- Exchange and demand reactions: 37, 0
- Transport: 34, 29
- Porphyrin and chlorophyll metabolism: 29, 16
- Purine metabolism: 28, 23
- Pyrimidine metabolism: 27, 26
- Phenylalanine, tyrosine and tryptophan biosynthesis: 19, 17
- Glycolysis / Gluconeogenesis: 18, 18
- Glycine, serine and threonine metabolism: 18, 16
- Arginine and proline metabolism: 16, 11
- Lipopolysaccharide biosynthesis: 16, 1
- Cysteine and methionine metabolism: 15, 12
- Methane metabolism: 14, 30
- Pantothenate and CoA biosynthesis: 12, 8
- Folate biosynthesis: 12, 3
- Fatty acid biosynthesis: 11, 3
- Ubiquinone and other terpenoid-quinone biosynthesis: 11, 5
- Histidine metabolism: 10, 10
- Terpenoid backbone biosynthesis: 10, 4
- Valine, leucine and isoleucine biosynthesis: 10, 6
- Riboflavin metabolism: 9, 4
- Alanine, aspartate and glutamate metabolism: 9, 12
- Amino sugar and nucleotide sugar metabolism: 9, 4
- Nicotinate and nicotinamide metabolism: 8, 7
- Naphthalene degradation: 8, 3
- Pentose phosphate pathway: 8, 7
- Propanoate metabolism: 6, 3
- Glycerophospholipid metabolism: 6, 4
- Thiamine metabolism: 6, 4
- Lysine biosynthesis: 6, 2
- Anthocyanin biosynthesis: 6, 1
- Biotin metabolism: 5, 5
- Vitamin B6 metabolism: 5, 4
- Phenylpropanoid biosynthesis: 4, 1
- D-Glutamine and D-glutamate metabolism: 4, 2
- Citrate cycle (TCA cycle): 4, 6
- Glyoxylate and dicarboxylate metabolism: 4, 6
- Peptidoglycan biosynthesis: 4, 2
- Streptomycin biosynthesis: 4, 0
- Limonene and pinene degradation: 3, 2
- Pentose and glucuronate interconversions: 3, 3
- Geraniol degradation: 3, 1
- Benzoate degradation: 3, 3
- Valine, leucine and isoleucine degradation: 3, 1
- Polycyclic aromatic hydrocarbon degradation: 3, 2
- Chloroalkane and chloroalkene degradation: 3, 3
- Nitrogen metabolism: 3, 5
- Phenylalanine metabolism: 3, 5
- Drug metabolism - cytochrome P450: 3, 1
- Glutathione metabolism: 3, 3
- One carbon pool by folate: 3, 0
- Steroid biosynthesis: 2, 3
- Fructose and mannose metabolism: 2, 3
- Tyrosine metabolism: 2, 2
- Taurine and hypotaurine metabolism: 2, 1
- superpathway of chorismate metabolism: 2, 1
- Lysine degradation: 2, 1
- Butanoate metabolism: 2, 2
- beta-Alanine metabolism: 2, 1
- Fatty Acid Degradation: 2, 1
- Inositol phosphate metabolism: 2, 3
- Tryptophan metabolism: 2, 1
- adenosylcobalamin biosynthesis II (aerobic): 2, 1
- D-Alanine metabolism: 2, 1
- Xylene degradation: 2, 1
- long-chain fatty acid activation: 2, 1
- Lipid A-core biosynthesis (E. coli K-12): 2, 0
- superpathway of purines degradation in plants: 1, 1
- Ethylbenzene degradation: 1, 1
- (aminomethyl)phosphonate degradation: 1, 1
- Indole alkaloid biosynthesis: 1, 1
- citrate lyase activation: 1, 1
- Synthesis and degradation of ketone bodies: 1, 1
- Pyruvate metabolism: 1, 1
- Aminobenzoate degradation: 1, 1
- DDT degradation: 1, 1
- 2-deoxy-D-glucose 6-phosphate degradation: 1, 1
- Galactose metabolism: 1, 1
- Dioxin degradation: 1, 1
- Cyanoamino acid metabolism: 1, 1
- enterobacterial common antigen biosynthesis: 1, 1
- aerobic respiration I (cytochrome c): 1, 2
- Selenocompound metabolism: 1, 1
- Metabolism of xenobiotics by cytochrome P450: 1, 1
- Retinol metabolism: 1, 1
- Carbon fixation in photosynthetic organisms: 1, 2
- L-lysine biosynthesis V: 1, 1
- Sesquiterpenoid and triterpenoid biosynthesis: 1, 1
- Carbon fixation pathways in prokaryotes: 1, 2
- Glycerolipid metabolism: 1, 1
- Drug metabolism - other enzymes: 1, 1
- superpathway of histidine, purine, and pyrimidine biosynthesis: 1, 2
- L-cysteine degradation III: 1, 1
- superpathway of purine nucleotides de novo biosynthesis II: 1, 1
- D-arabinose degradation II: 1, 0
- L-isoleucine degradation I: 1, 0
- L-leucine degradation I: 1, 0
- L-lysine biosynthesis I: 1, 0

Biomass reaction GramNegativeBiomass auto biomass: 40.1102 ATP + 0.010648 phosphatidylethanolamine dioctadecanoyl + 0.200831 L-Asparagine + 0.00309647 Co2+ + 0.50987 Glycine + RNA transcription + 0.010648 Isoheptadecanoylcardiolipin (B. subtilis) + 0.00309647 NAD + 0.00309647 NADP + 0.0250106 core oligosaccharide lipid A + DNA replication + 0.154519 L-Phenylalanine + 0.00309647 10-Formyltetrahydrofolate + 0.00309647 Calomide + 0.00309647 Tetrahydrofolate + 0.00309647 fe3 + 35.5403 H2O + 0.0214393 dATP + 0.0250106 Bactoprenyl diphosphate + 0.00309647 5-Methyltetrahydrofolate + 0.00309647 GSH + 0.00309647 Mn2+ + 0.00309647 Heme + 0.00309647 S-Adenosyl-L-methionine + 0.00309647 Cl- + 0.00309647 Spermidine + 0.00309647 Cu2+ + 0.0761465 L-Cysteine + 0.241799 L-Isoleucine + 0.00309647 Ubiquinone-8 + 0.375389 L-Leucine + 0.184355 L-Proline + 0.219088 L-Glutamine + 0.127801 L-Methionine + 0.285438 L-Lysine + 0.00309647 Fe2+ + 0.00309647 Riboflavin + 0.0472019 L-Tryptophan + 0.00309647 ACP + 0.00309647 Ca2+ + 0.0792636 L-Histidine + 0.0214393 TTP + 0.135407 GTP + 0.00309647 2-Demethylmenaquinone 8 + 0.0106076 dGTP + 0.010648 Diisoheptadecanoylphosphatidylethanolamine + 0.00309647 CoA + 0.00309647 TPP + 0.010648 Diisoheptadecanoylphosphatidylglycerol + 0.246697 L-Arginine + 0.00309647 Putrescine + 0.00309647 Siroheme + 0.00309647 Sulfate + 0.00309647 K+ + 0.352233 L-Valine + 0.120677 L-Tyrosine + 0.00309647 Pyridoxal phosphate + 0.179456 L-Serine + 0.211073 L-Threonine + 0.200831 L-Aspartate + Protein biosynthesis + 0.010648 Anteisoheptadecanoylcardiolipin (B. subtilis) + 0.00309647 FAD + 0.427934 L-Alanine + 0.219088 L-Glutamate + 0.00309647 Zn2+ + 0.010648 Stearoylcardiolipin (B. subtilis) + 0.0106076 dCTP + 0.0841036 CTP + 0.0908319 UTP + 0.010648 Dianteisoheptadecanoylphosphatidylglycerol + 0.010648 Dianteisoheptadecanoylphosphatidylethanolamine + 0.00309647 Menaquinone 8 + 0.0250106 Peptidoglycan polymer (n subunits) + 0.010648 Phosphatidylglycerol dioctadecanoyl + 0.00309647 Mg => Biomass + 0.484612 PPi + 0.00309647 Cobinamide + 39.9969 Phosphate + 0.0250106 Peptidoglycan polymer (n-1 subunits) + 0.00309647 apo-ACP + 40 H+ + 40 ADP + 0.00309647 Dimethylbenzimidazole